Cardiolipin Biosynthesis CL(a-13:0/i-17:0/i-18:0/i-15:0)[rac] (SMP0520607, PW548088)

Organism: Mus musculus
Category: Metabolite Pathway / Metabolic
Propagated by homology from PW471243

Summary
Cardiolipin (CL) is an important component of the inner mitochondrial membrane where it constitutes about 20% of the total lipid composition. It is essential for the optimal function of numerous enzymes that are involved in mitochondrial energy metabolism (Wikipedia). Cardiolipin biosynthesis occurs mainly in the mitochondria, but there also exists an alternative synthesis route for CDP-diacylglycerol that takes place in the endoplasmic reticulum. This second route may supplement this pathway. All membrane-localized enzymes are coloured dark green in the image. First, dihydroxyacetone phosphate (or glycerone phosphate) from glycolysis is used by the cytosolic enzyme glycerol-3-phosphate dehydrogenase [NAD(+)] to synthesize sn-glycerol 3-phosphate. Second, the mitochondrial outer membrane enzyme glycerol-3-phosphate acyltransferase esterifies an acyl-group to the sn-1 position of sn-glycerol 3-phosphate to form 1-acyl-sn-glycerol 3-phosphate (lysophosphatidic acid or LPA). Third, the enzyme 1-acyl-sn-glycerol-3-phosphate acyltransferase converts LPA into phosphatidic acid (PA or 1,2-diacyl-sn-glycerol 3-phosphate) by esterifying an acyl-group to the sn-2 position of the glycerol backbone. PA is then transferred to the inner mitochondrial membrane to continue cardiolipin synthesis. Fourth, magnesium-dependent phosphatidate cytidylyltransferase catalyzes the conversion of PA into CDP-diacylglycerol. Fifth, CDP-diacylglycerol--glycerol-3-phosphate 3-phosphatidyltransferase synthesizes phosphatidylglycerophosphate (PGP). Sixth, phosphatidylglycerophosphatase and protein-tyrosine phosphatase dephosphorylates PGP to form phosphatidylglycerol (PG). Last, cardiolipin synthase catalyzes the synthesis of cardiolipin by transferring a phosphatidyl group from a second CDP-diacylglycerol to PG. It requires a divalent metal cation cofactor.

Reactions among these elements
1. Dihydroxyacetone phosphate + NADH => Glycerol 3-phosphate + NAD; catalysed by Glycerol-3-phosphate dehydrogenase [NAD(+)], cytoplasmic (Gpd1)
2. Anteisotridecanoyl-CoA + Glycerol 3-phosphate => Coenzyme A + LysoPA(a-13:0/0:0); catalysed by Glycerol-3-phosphate acyltransferase
3. LysoPA(a-13:0/0:0) + Isoheptadecanoyl-CoA => PA(a-13:0/i-17:0) + Coenzyme A; catalysed by 1-Acyl-sn-glycerol-3-phosphate acyltransferase epsilon
4. Cytidine triphosphate + PA(a-13:0/i-17:0) => Pyrophosphate + CDP-DG(a-13:0/i-17:0); catalysed by Phosphatidate cytidylyltransferase 2
5. CDP-DG(a-13:0/i-17:0) + Glycerol 3-phosphate => PGP(a-13:0/i-17:0) + Cytidine monophosphate; catalysed by CDP-diacylglycerol--glycerol-3-phosphate 3-phosphatidyltransferase, mitochondrial

Proteins
Glycerol-3-phosphate dehydrogenase [NAD(+)], cytoplasmic (Gpd1, P13707); Glycerol-3-phosphate dehydrogenase [NAD(+)], cytoplasmic (Gpd1, Q5DTS5); 1-Acyl-sn-glycerol-3-phosphate acyltransferase epsilon (Agpat5, Q9D1E8); 1-acyl-sn-glycerol-3-phosphate acyltransferase epsilon (Agpat5, Q8CGN6); Phosphatidate cytidylyltransferase 2 (Cds2, Q99L43); Phosphatidate cytidylyltransferase 2 (Cds2, Q6NSU1); CDP-diacylglycerol--glycerol-3-phosphate 3-phosphatidyltransferase, mitochondrial (Pgs1, Q8BHF7); CDP-diacylglycerol--glycerol-3-phosphate 3-phosphatidyltransferase, mitochondrial (Pgs1, Q8R4R7); Phosphatidylglycerophosphatase and protein-tyrosine phosphatase 1 (Ptpmt1, Q66GT5); Phosphatidylglycerophosphatase and protein-tyrosine phosphatase 1 (Ptpmt1, Q9D622); Glycerol-3-phosphate acyltransferase; Cardiolipin synthase

Genes in the diagram
Gpam, Crls1

Metabolites
Anteisotridecanoyl-CoA; CDP-DG(a-13:0/i-17:0); CDP-DG(i-18:0/i-15:0); Coenzyme A; Cytidine monophosphate; Cytidine triphosphate; Dihydroxyacetone phosphate; Glycerol 3-phosphate; Hydrogen Ion; Isoheptadecanoyl-CoA; LysoPA(a-13:0/0:0); NAD; NADH; PA(a-13:0/i-17:0); PG(16:0/16:0); PGP(a-13:0/i-17:0); Phosphate; Pyrophosphate; Water

References
PMID 3027100, PMID 3755721, PMID 3015943, PMID 1721057, PMID 16682971, PMID 16141072